1408283.5 (emmamglass/PATHGENN): Lysine biosynthesis
Organism: Clostridium botulinum CDC_1436
11 reactions and 27 genes.
The model file names no subsystems; reactions are grouped by the subsystem or pathway that their identifiers have in BiGG, VMH, KEGG or MetaCyc, so a group may be only a fragment of its pathway.
The model names genes by KEGG entries, such as cby:CLM_1959. These are probably homologs, not this organism's own genes.

1. 2-Aminoadipic Aminotransferase, EC 2.6.1.39
   L-2-Aminoadipate + 2-Oxoglutarate <-> L-Glutamate + 2-Oxoadipate  (cytosol)
   Genes: cby:CLM_1959 or clb:Clo1100_2190 or psor:RSJ16_02955 or clj:CLJU_c29430 or cbt:CLH_0941 or dmi:Desmer_3639 or eac:EAL2_c09840 or mas:Mahau_2250 or hhl:Halha_1641 or pasa:BAOM_4979

2. Acetyl-L,L-diaminopimelate aminotransferase, EC 2.6.1.-
   N-acetyl-LL-2,6-diaminopimelate + 2-Oxoglutarate <-> L-2-Acetamido-6-oxopimelate + L-Glutamate  (cytosol)
   Genes: grc:GI584_10135

3. Succinyl-Coa:2,3,4,5-Tetrahydropyridine-2,6-Dicarboxylate N-Succinyltransferase, EC 2.3.1.117
   Succinyl-CoA + tetrahydrodipicolinate + H2O <-> N-Succinyl-L-2-amino-6-oxopimelate + CoA  (cytosol)
   Genes: cbi:CLJ_B3427

4. (S)-2,3,4,5-tetrahydropyridine-2,6-dicarboxylate:NAD(P)+ oxidoreductase, EC 1.3.1.26
   NAD + tetrahydrodipicolinate <-> Dihydrodipicolinate + NADH + H+  (cytosol)
   Genes: cbi:CLJ_B0844 or cbi:CLJ_B3425

5. (S)-2,3,4,5-tetrahydropyridine-2,6-dicarboxylate:NAD(P)+ oxidoreductase, EC 1.3.1.26
   NADP + tetrahydrodipicolinate <-> NADPH + H+ + Dihydrodipicolinate  (cytosol)
   Genes: cbi:CLJ_B0844 or cbi:CLJ_B3425

6. N-Succinyl-LL-2,6-diaminoheptanedioate amidohydrolase, EC 3.5.1.18
   N-Succinyl-L-2,6-diaminopimelate + H2O <-> LL-2,6-Diaminopimelate + Succinate  (cytosol)
   Genes: lsp:Bsph_1810 or lct:BI355_0997 or cbi:CLJ_B3626

7. N6-Acetyl-LL-2,6-diaminoheptanedioate amidohydrolase, EC 3.5.1.47
   N-acetyl-LL-2,6-diaminopimelate + H2O <-> LL-2,6-Diaminopimelate + Acetate  (cytosol)
   Genes: ocy:OSSY52_09960

8. DAPE, EC 5.1.1.7
   LL-2,6-Diaminopimelate <-> meso-2,6-Diaminopimelate  (cytosol)
   Genes: cbi:CLJ_B2114

9. DAP-decarboxylase, EC 4.1.1.20
   meso-2,6-Diaminopimelate + H+ -> L-Lysine + CO2  (cytosol)
   Genes: caer:CSV91_01285 or cbi:CLJ_B3618

10. Udp-N-Acetylmuramoyl-L-Alanyl-D-Glutamate:(L)-Meso-2,6-Diaminoheptanedioate Gamma-Ligase (Adp-Forming), EC 6.3.2.13
   UDP-N-acetylmuramoyl-L-alanyl-D-glutamate + ATP + meso-2,6-Diaminopimelate -> UDP-N-acetylmuramoyl-L-alanyl-D-gamma-glutamyl-meso-2-6-diaminopimelate + ADP + Phosphate + H+  (cytosol)
   Genes: cbi:CLJ_B1559 or gfe:Gferi_04280

11. UDP-N-acetylmuramoyl-L-alanyl-D-glutamyl-meso-2,6-diaminopimeloyl-D-alanyl-D-alanine synthetase, EC 6.3.2.10, 6.3.2.15
   Ala-Ala + UDP-N-acetylmuramoyl-L-alanyl-D-gamma-glutamyl-meso-2-6-diaminopimelate + ATP <-> UDP-N-acetylmuramoyl-L-alanyl-D-glutamyl-6-carboxy-L-lysyl-D-alanyl- D-alanine + ADP + Phosphate + H+  (cytosol)
   Genes: slac:SKTS_14590 or halk:CUU95_12670 or cbi:CLJ_B1560 or hmo:HM1_1592

Genes: cby:CLM_1959, clb:Clo1100_2190, psor:RSJ16_02955, clj:CLJU_c29430, cbt:CLH_0941, dmi:Desmer_3639, eac:EAL2_c09840, mas:Mahau_2250, hhl:Halha_1641, pasa:BAOM_4979, slac:SKTS_14590, halk:CUU95_12670, cbi:CLJ_B1560, hmo:HM1_1592, grc:GI584_10135, cbi:CLJ_B3427, cbi:CLJ_B0844, cbi:CLJ_B3425, lsp:Bsph_1810, lct:BI355_0997, cbi:CLJ_B3626, caer:CSV91_01285, cbi:CLJ_B3618, cbi:CLJ_B1559, gfe:Gferi_04280, ocy:OSSY52_09960, cbi:CLJ_B2114